29360.0 (lanl/friendlyNets): Ubiquinone and other terpenoid-quinone biosynthesis
Organism: Cellulosilyticum lentocellum
11 reactions and 9 genes.
The model file names no subsystems; reactions are grouped by the subsystem or pathway that their identifiers have in BiGG, VMH, KEGG or MetaCyc, so a group may be only a fragment of its pathway.

reaction | equation | compartment | EC | gene rule | PMID
rxn00527_c0: L-Tyrosine:2-oxoglutarate aminotransferase | 2-Oxoglutarate + L-Tyrosine ⇌ L-Glutamate + p-hydroxyphenylpyruvate | cytosol | 2.6.1.1, 2.6.1.5, 2.6.1.57 | ADZ84194.1 or ADZ85120.1 or ADZ85120.1 or ADZ85120.1 or ADZ83231.1 or ADZ85590.1 or ADZ83746.1 or ADZ84239.1 or ADZ82822.1 or ADZ82638.1 or ADZ85841.1 | -
rxn00966_c0: chorismate pyruvate-lyase (4-hydroxybenzoate-forming) | Chorismate → 4-Hydroxybenzoate + Pyruvate | cytosol | 4.1.3.40 | - | -
rxn03893_c0: all-trans-octaprenyl-diphosphate:4-hydroxybenzoate 3-octaprenyltransferase | 4-Hydroxybenzoate + Farnesylfarnesylgeraniol → 3-Octaprenyl-4-hydroxybenzoate + PPi + H+ | cytosol | 2.5.1.-, 2.5.1.39 | - | -
rxn01258_c0: Chorismate hydroxymutase | Chorismate → Isochorismate | cytosol | 5.4.4.2, 5.4.99.6 | - | -
rxn11702_c0: 2-succinyl-5-enolpyruvyl-6-hydroxy-3-cyclohexene-1-carboxylate synthase | 2-Oxoglutarate + H+ + Isochorismate → CO2 + 2-Succinyl-5-enolpyruvyl-6-hydroxy-3-cyclohexene-1-carboxylate | cytosol | 2.2.1.9 | - | -
rxn11703_c0: 2-succinyl-6-hydroxy-2,4-cyclohexadiene-1-carboxylate synthase | 2-Succinyl-5-enolpyruvyl-6-hydroxy-3-cyclohexene-1-carboxylate → SHCHC + Pyruvate | cytosol | 4.2.99.20 | - | -
rxn02832_c0: (1R,6R)-6-hydroxy-2-succinylcyclohexa-2,4-diene-1-carboxylate hydrolyase (2-succinylbenzoate-forming) | SHCHC → H2O + Succinylbenzoate | cytosol | 4.2.1.113 | - | -
rxn02831_c0: O-Succinylbenzoate:CoA ligase (AMP-forming) | Succinylbenzoate + ATP + CoA → PPi + AMP + H+ + Succinylbenzoyl-CoA | cytosol | 6.2.1.26 | - | -
rxn03396_c0: rxn03396 | 2-Octaprenyl-6-methoxyphenol + NADPH + O2 → H2O + NADP + H+ + 2-Octaprenyl-6-methoxy-1,4-benzoquinone | cytosol | 1.14.13.- | - | -
rxn03397_c0 | 2-Octaprenyl-6-methoxy-1,4-benzoquinone + S-Adenosyl-L-methionine → 2-Octaprenyl-3-methyl-6-methoxy-1,4-benzoquinone + S-Adenosyl-homocysteine + H+ | cytosol | 2.1.1.201 | - | -
rxn04139_c0: 2-Octaprenyl-3-methyl-6-methoxy-1,4-benzoquinone ,NADPH2:oxygen oxidoreductase | NADPH + O2 + H+ + 2-Octaprenyl-3-methyl-6-methoxy-1,4-benzoquinone → 2-Octaprenyl-3-methyl-5-hydroxy-6-methoxy-1,4-benzoquinone + H2O + NADP | cytosol | 1.14.13.- | - | -

Genes: ADZ84194.1, ADZ85120.1, ADZ83231.1, ADZ85590.1, ADZ83746.1, ADZ84239.1, ADZ82822.1, ADZ82638.1, ADZ85841.1